Organism: Homo sapiens
Category: Metabolic

Description
A triglyceride (TG, triacylglycerol, TAG, or triacylglyceride) is an ester derived from glycerol and three fatty acids. Triglycerides are the main constituents of body fat in humans and other animals, as well as vegetable fat. They are also present in the blood to enable the bidirectional transference of adipose fat and blood glucose from the liver, and are a major component of human skin oils. (Wikipedia) De novo biosynthesis of triglycerides is also known as the phosphatidic acid pathway, and it is mainly associated with the liver and adipose tissue. All membrane-localized enzymes are coloured dark green in the image. First, dihydroxyacetone phosphate (or glycerone phosphate) from glycolysis is used by the cytosolic enzyme glycerol-3-phosphate dehydrogenase [NAD(+)] to synthesize sn-glycerol 3-phosphate. Second, the mitochondrial outer membrane enzyme glycerol-3-phosphate acyltransferase esterifies an acyl-group to the sn-1 position of sn-glycerol 3-phosphate to form 1-acyl-sn-glycerol 3-phosphate (lysophosphatidic acid or LPA). The next three steps are localized to the endoplasmic reticulum membrane. The enzyme 1-acyl-sn-glycerol-3-phosphate acyltransferase converts LPA into phosphatidic acid (1,2-diacyl-sn-glycerol 3-phosphate) by esterifying an acyl-group to the sn-2 position of the glycerol backbone. Next, magnesium-dependent phosphatidate phosphatase catalyzes the conversion of phosphatidic acid into diacylglycerol. Last, the enzyme diacylglycerol O-acyltransferase synthesizes triacylglycerol from diacylglycerol and a fatty acyl-CoA.

Proteins
Glycerol-3-phosphate acyltransferase 1, mitochondrial (GPAM, Q9HCL2); Glycerol-3-phosphate dehydrogenase [NAD(+)], cytoplasmic (GPD1, P21695); 1-acyl-sn-glycerol-3-phosphate acyltransferase alpha (AGPAT1, Q99943); Diacylglycerol O-acyltransferase 1 (DGAT1, O75907); Phosphatidate phosphatase LPIN1 (LPIN1, Q14693)

Metabolites
Clupanodonoyl-CoA; Coenzyme A; DG(22:5(7Z,10Z,13Z,16Z,19Z)/14:1(9Z)/0:0); Dihydroxyacetone phosphate; Glycerol 3-phosphate; Hydrogen Ion; LPA(22:5(7Z,10Z,13Z,16Z,19Z)/0:0); Myristoleoyl-CoA; NAD; NADH; PA(22:5(7Z,10Z,13Z,16Z,19Z)/14:1(9Z)); Phosphate; TG(22:5(7Z,10Z,13Z,16Z,19Z)/14:1(9Z)/22:5(7Z,10Z,13Z,16Z,19Z)); Water

Reactions
1. NADH + Dihydroxyacetone phosphate + Hydrogen Ion => NAD + Glycerol 3-phosphate; catalysed by Glycerol-3-phosphate dehydrogenase [NAD(+)], cytoplasmic (GPD1)
2. Clupanodonoyl-CoA + Glycerol 3-phosphate => Coenzyme A + LPA(22:5(7Z,10Z,13Z,16Z,19Z)/0:0); catalysed by Glycerol-3-phosphate acyltransferase 1, mitochondrial (GPAM)
3. LPA(22:5(7Z,10Z,13Z,16Z,19Z)/0:0) + Myristoleoyl-CoA => Coenzyme A + PA(22:5(7Z,10Z,13Z,16Z,19Z)/14:1(9Z)); catalysed by 1-acyl-sn-glycerol-3-phosphate acyltransferase alpha (AGPAT1)
4. Water + PA(22:5(7Z,10Z,13Z,16Z,19Z)/14:1(9Z)) => DG(22:5(7Z,10Z,13Z,16Z,19Z)/14:1(9Z)/0:0) + Phosphate; catalysed by Phosphatidate phosphatase LPIN1 (LPIN1)
5. Clupanodonoyl-CoA + DG(22:5(7Z,10Z,13Z,16Z,19Z)/14:1(9Z)/0:0) => Coenzyme A + TG(22:5(7Z,10Z,13Z,16Z,19Z)/14:1(9Z)/22:5(7Z,10Z,13Z,16Z,19Z)); catalysed by Diacylglycerol O-acyltransferase 1 (DGAT1)

Linked pathways
Glycolysis via Dihydroxyacetone phosphate

References
PMID 18238778, PMID 21873652, PMID 16214399, PMID 8944226, PMID 24549054, PMID 7772607, PMID 14702039, PMID 17974005

Pathway: De Novo Triacylglycerol Biosynthesis TG(22:5(7Z,10Z,13Z,16Z,19Z)/14:1(9Z)/22:5(7Z,10Z,13Z,16Z,19Z)) (SMP0026095, PW026970)